One subsystem of lane122s000600_bin.2.o (franciscozorrilla/soil_auxo), a genome-scale metabolic model of an organism or community that the file does not name: 10 reactions and 4 genes.
The model file names no subsystems; reactions are grouped by the subsystem or pathway that their identifiers have in BiGG, VMH, KEGG or MetaCyc, so a group may be only a fragment of its pathway.

- Benzyl alcohol + Nicotinamide adenine dinucleotide <-> Benzaldehyde + H+ + Nicotinamide adenine dinucleotide - reduced in the cytosol. Benzyl alcohol dehydrogenase (EC 1.1.1.1, 1.1.1.21, 1.1.1.90), encoded by k141_524029_flag_1_multi_3_0000_len_4900_1.
- Benzaldehyde + H2O + Nicotinamide adenine dinucleotide <-> Benzoate + 2 H+ + Nicotinamide adenine dinucleotide - reduced in the cytosol. Benzaldehyde dehydrogenase (EC 1.2.1.28, 1.2.1.29), no gene assigned.
- Benzoate + 4 H+ + Succinyl-CoA <-> Benzoyl-CoA + Succinate in the cytosol. Succinyl:benzoate CoA transferase, no gene assigned.
- Coenzyme A + 4 H+ + O-Succinylbenzoyl-CoA <-> Benzoyl-CoA + Succinyl-CoA in the cytosol. Benzoylsuccinyl-CoA thiolase, no gene assigned.
- Benzylsuccinate + Succinyl-CoA <-> Benzylsuccinyl-CoA + Succinate in the cytosol. Benzylsuccinate CoA-transferase (EC 2.8.3.15), encoded by k141_524898_flag_1_multi_2_0000_len_3785_3.
- Benzylsuccinyl-CoA + Flavin adenine dinucleotide oxidized <-> Flavin adenine dinucleotide reduced + E-Phenylitaconyl-CoA in the cytosol. Benzylsuccinyl-CoA dehydrogenase, encoded by k141_449170_flag_1_multi_4_0000_len_2853_3.
- H2O + E-Phenylitaconyl-CoA <-> (Hydroxymethylphenyl)succinyl-CoA in the cytosol. Phenylitaconyl-CoA hydratase (EC 4.2.1.-), no gene assigned.
- (Hydroxymethylphenyl)succinyl-CoA + Nicotinamide adenine dinucleotide <-> H+ + Nicotinamide adenine dinucleotide - reduced + O-Succinylbenzoyl-CoA in the cytosol. 2-[hydroxy(phenyl)methyl]-succinyl-CoA dehydrogenase, encoded by k141_520451_flag_1_multi_3_1968_len_4008_2.
- Fumarate + Toluene <-> Benzylsuccinate in the cytosol. Benzylsuccinate synthase (EC 4.1.99.11), no gene assigned.
- 4-Hydroxy-benzyl alcohol [periplasm] + Menaquinone 8 [cytosol] -> 4-Hydroxybenzaldehyde [periplasm] + Menaquinol 8 [cytosol]. P-cresol methylhydroxylase / 4-hydroxybenzyl alcohol dehydrogenase(membrane bound, enzyme), no gene assigned.

Subsystem: Aromatic Compound degradation